Gut microbiome atlas model msp_0074: Chloroalkane and chloroalkene degradation
Organism: Roseburia sp. CAG:100 / Lachnospiraceae bacterium CIM:MAG 54 (metagenomic species pangenome msp_0074)
3 reactions.
The model file names no subsystems; reactions are grouped by the subsystem or pathway that their identifiers have in BiGG, VMH, KEGG or MetaCyc, so a group may be only a fragment of its pathway.

reaction | equation | compartment | EC | gene rule | PMID
rxn03552 | H2O + 3-Chloroallyl aldehyde -> 3 H+ + trans-3-Chloroacrylic acid | cytosol | 1.2.1.3 | - | -
rxn03598: Chloroacetaldehyde:NAD+ oxidoreductase | H2O + NAD + 2-Chloroethanal -> NADH + 2 H+ + Chloroacetic acid | cytosol | 1.2.1.3 | - | -
rxn06890 | H2O + cis-3-Chloroallyl aldehyde -> 3 H+ + cis-3-Chloroacrylic acid | cytosol | 1.2.1.3 | - | -